panAcidaminococcus_fermentans (opencobra/cobratoolbox): Glyoxylate and dicarboxylate metabolism
Organism: Acidaminococcus fermentans DSM 20731
10 reactions and 9 genes.

1. Glycoaldehyde:CO2 ligase
   CO2 + glycolaldehyde -> H+ + 3-hydroxypyruvate  (cytosol)
   Genes: g.2555.peg.633 or g.2555.peg.1401 or g.2555.peg.1663

2. Phosphoglycolate Phosphatase, EC 3.1.3.18
   2-phosphonatoglycolate(3-) + H2O -> glycolate + phosphate  (cytosol)
   Genes: g.2555.peg.53

3. Glycolate oxidase, EC 1.1.3.15
   glycolate + O2 -> glyoxylate + Hydrogen peroxide  (cytosol)
   Genes: g.2555.peg.936 and unknown gene

4. Glycolate oxidase
   glycolate + Ubiquinone-8 -> glyoxylate + Ubiquinol-8  (cytosol)
   Genes: unknown genes and g.2555.peg.936

5. Glycolate oxidase
   glycolate + Menaquinone 8 -> glyoxylate + Menaquinol 8  (cytosol)
   Genes: g.2555.peg.936 and unknown genes

6. Glycolate oxidase
   2-Demethylmenaquinone 8 + glycolate -> 2-Demethylmenaquinol 8 + glyoxylate  (cytosol)
   Genes: g.2555.peg.936 and unknown genes

7. L(+)-tartrate dehydratase, EC 4.2.1.32
   L-tartrate -> H2O + Oxaloacetate  (cytosol)
   Genes: g.2555.peg.846 or g.2555.peg.9

8. tartronate semialdehyde reductase, EC 1.1.1, 1.1.1.60
   2-Hydroxy-3-oxopropanoate + H+ + NADH <-> D-glycerate + NAD+  (cytosol)
   Genes: g.2555.peg.1505 or g.2555.peg.1505

9. Glycerate Kinase, EC 2.7.1.165, 2.7.1.31
   ATP + D-glycerate -> D-Glycerate 2-phosphate + ADP + H+  (cytosol)
   Genes: g.2555.peg.1394

10. tartronate semialdehyde reductase, NADP
   2-Hydroxy-3-oxopropanoate + H+ + NADPH <-> D-glycerate + NADP+  (cytosol)
   Genes: g.2555.peg.1505 or g.2555.peg.1505

Genes: g.2555.peg.633, g.2555.peg.1401, g.2555.peg.1663, g.2555.peg.1394, g.2555.peg.936, g.2555.peg.53, g.2555.peg.846, g.2555.peg.9, g.2555.peg.1505